Cardiolipin Biosynthesis CL(i-13:0/15:0/i-17:0/23:0) (SMP0232876)

Organism: Homo sapiens
Category: Metabolite Pathway / Metabolic

Description
Cardiolipin (CL) is an important component of the inner mitochondrial membrane where it constitutes about 20% of the total lipid composition. It is essential for the optimal function of numerous enzymes that are involved in mitochondrial energy metabolism (Wikipedia). Cardiolipin biosynthesis occurs mainly in the mitochondria, but there also exists an alternative synthesis route for CDP-diacylglycerol that takes place in the endoplasmic reticulum. This second route may supplement this pathway. All membrane-localized enzymes are coloured dark green in the image. First, dihydroxyacetone phosphate (or glycerone phosphate) from glycolysis is used by the cytosolic enzyme glycerol-3-phosphate dehydrogenase [NAD(+)] to synthesize sn-glycerol 3-phosphate. Second, the mitochondrial outer membrane enzyme glycerol-3-phosphate acyltransferase esterifies an acyl-group to the sn-1 position of sn-glycerol 3-phosphate to form 1-acyl-sn-glycerol 3-phosphate (lysophosphatidic acid or LPA). Third, the enzyme 1-acyl-sn-glycerol-3-phosphate acyltransferase converts LPA into phosphatidic acid (PA or 1,2-diacyl-sn-glycerol 3-phosphate) by esterifying an acyl-group to the sn-2 position of the glycerol backbone. PA is then transferred to the inner mitochondrial membrane to continue cardiolipin synthesis. Fourth, magnesium-dependent phosphatidate cytidylyltransferase catalyzes the conversion of PA into CDP-diacylglycerol. Fifth, CDP-diacylglycerol--glycerol-3-phosphate 3-phosphatidyltransferase synthesizes phosphatidylglycerophosphate (PGP). Sixth, phosphatidylglycerophosphatase and protein-tyrosine phosphatase dephosphorylates PGP to form phosphatidylglycerol (PG). Last, cardiolipin synthase catalyzes the synthesis of cardiolipin by transferring a phosphatidyl group from a second CDP-diacylglycerol to PG. It requires a divalent metal cation cofactor.

Proteins
Glycerol-3-phosphate dehydrogenase [NAD(+)], cytoplasmic (GPD1, P21695); 1-Acyl-sn-glycerol-3-phosphate acyltransferase epsilon (AGPAT5, Q9NUQ2); Phosphatidate cytidylyltransferase 2 (CDS2, O95674); CDP-diacylglycerol--glycerol-3-phosphate 3-phosphatidyltransferase, mitochondrial (PGS1, Q32NB8); Phosphatidylglycerophosphatase and protein-tyrosine phosphatase 1 (PTPMT1, Q8WUK0); Cardiolipin synthase (CRLS1, Q9UJA2); Glycerol-3-phosphate acyltransferase

Genes in the diagram
GPAM

Metabolites
Coenzyme A; Cytidine monophosphate; Cytidine triphosphate; Dihydroxyacetone phosphate; Glycerol 3-phosphate; Hydrogen Ion; Isotridecanoyl-CoA; LysoPA(i-13:0/0:0); NAD; NADH; Pentadecanoyl-CoA; PG(16:0/16:0); Phosphate; Pyrophosphate; Water

Reactions among these elements
1. Dihydroxyacetone phosphate + NADH => Glycerol 3-phosphate + NAD; catalysed by Glycerol-3-phosphate dehydrogenase [NAD(+)], cytoplasmic (GPD1)
2. Isotridecanoyl-CoA + Glycerol 3-phosphate => Coenzyme A + LysoPA(i-13:0/0:0); catalysed by Glycerol-3-phosphate acyltransferase (GPAM)

References
PMID 16678169, PMID 21173190, PMID 22409430, PMID 16460752, PMID 24549054, PMID 7772607, PMID 14702039, PMID 17974005